One subsystem of SRR9222326.asm1 (Gibbons-Lab/2021_microbiome_course_data), a genome-scale metabolic model of an organism or community that the file does not name: 5 reactions and 10 genes.
The model file names no subsystems; reactions are grouped by the subsystem or pathway that their identifiers have in BiGG, VMH, KEGG or MetaCyc, so a group may be only a fragment of its pathway.

1. FRD5, EC 1.3.99.1
   Fumarate + Menaquinol 6 -> Menaquinone 6 + Succinate  (cytosol)
   Genes: k141_122_11

2. 2-oxoglutarate synthase (rev), EC 1.2.7.3
   2-Oxoglutarate + CoA + Oxidized ferredoxin -> H+ + CO2 + Reduced ferredoxin + Succinyl-CoA  (cytosol)
   Genes: k141_124_49 and k141_124_50

3. Pyruvate carboxylase, EC 6.4.1.1
   ATP + Bicarbonate + Pyruvate -> ADP + H+ + Oxaloacetate + Phosphate  (cytosol)
   Genes: k141_101_109 or k141_37_22 or k141_91_5 or (k141_101_110 and k141_91_5)

4. Pyruvate dehydrogenase (dihydrolipoamide dehydrogenase) reversible, EC 1.8.1.4
   Dihydrolipoamide + NAD+ -> H+ + Lipoamide + NADH  (cytosol)
   Genes: k141_146_1 or k141_79_7 or k141_84_9

5. Oxoglutarate dehydrogenase (lipoamide), EC 1.2.4.2
   2-Oxoglutarate + H+ + Lipoamide <-> CO2 + S Succinyldihydrolipoamide  (cytosol)

Subsystem: TCA cycle